Path2Models BMID000000141176: Aflatoxin biosynthesis
Organism: Erythrobacter litoralis (strain HTCC2594)
1 reaction and 4 genes.
The model assigns no subsystems; reactions are grouped by the KEGG pathway of their KEGG reaction, so a group may be only a fragment of its pathway. Arrows are two-way because the pipeline did not curate directions.

reaction | equation | compartment | EC | gene rule | PMID
Acetyl-CoA:carbon-dioxide ligase (ADP-forming) | H(+) + malonyl-CoA(5-) + ADP + phosphate ⇌ acetyl-CoA(4-) + ATP + bicarbonate | intracellular | 6.4.1.2 | ELI_03100 or ELI_03105 or ELI_04990 or ELI_07600 | -

Genes: ELI_03100, ELI_03105, ELI_04990, ELI_07600